One subsystem of Skeletal Muscle ['T3(81416)'] (ACabbia/tissueModels-distance), a genome-scale metabolic model of an organism or community that the file does not name: 4 reactions and 1 gene.
The model file names no subsystems; reactions are grouped by the subsystem or pathway that their identifiers have in BiGG, VMH, KEGG or MetaCyc, so a group may be only a fragment of its pathway.

1. pyridoxine 5-phosphate oxidase
   dioxygen + pyridoxine 5'-phosphate(2-) → hydrogen peroxide + pyridoxal 5'-phosphate(2-)  (cytoplasm)
   Genes: HGNC:30260

2. pyridoxamine 5-phosphate oxidase
   water + dioxygen + pyridoxamine 5'-phosphate(1-) → hydrogen peroxide + ammonium + pyridoxal 5'-phosphate(2-)  (cytoplasm)
   Genes: HGNC:30260

3. Pyridoxamine:oxygen oxidoreductase (deaminating) Vitamin B6 metabolism EC:1.4.3.5
   water + dioxygen + pyridoxaminium(1+) → hydrogen peroxide + ammonium + pyridoxal  (cytoplasm)
   Genes: HGNC:30260

4. Pyridoxine:oxygen oxidoreductase (deaminating) Vitamin B6 metabolism EC:1.1.3.12
   dioxygen + pyridoxine → hydrogen peroxide + pyridoxal  (cytoplasm)
   Genes: HGNC:30260

Subsystem: Vitamin B6 metabolism